One subsystem of Lactobacillus agilis strain UMNLA4 (Tjmoutinho/Lactobacillus), a genome-scale metabolic model of Ligilactobacillus agilis: 15 reactions and 20 genes.
The model file names no subsystems; reactions are grouped by the subsystem or pathway that their identifiers have in BiGG, VMH, KEGG or MetaCyc, so a group may be only a fragment of its pathway.

reaction | equation | compartment | EC | gene rule | PMID
ATP:L-aspartate 4-phosphotransferase | ATP + L-Aspartate <=> ADP + 4-Phospho-L-aspartate | cytosol | 2.7.2.4 | (1601_._18_._peg_._1179 or 1601_._18_._peg_._1181) or 1601_._18_._peg_._953 | -
L-Aspartate-4-semialdehyde:NADP+ oxidoreductase (phosphorylating) | NADPH + H+ + 4-Phospho-L-aspartate => NADP + Phosphate + L-Aspartate4-semialdehyde | cytosol | 1.2.1.11 | 1601_._18_._peg_._249 or 1601_._18_._peg_._249 | -
L-Homoserine:NAD+ oxidoreductase | NAD + L-Homoserine <=> NADH + H+ + L-Aspartate4-semialdehyde | cytosol | 1.1.1.3 | 1601_._18_._peg_._1773 or 1601_._18_._peg_._1773 | -
L-Homoserine:NADP+ oxidoreductase | NADP + L-Homoserine <=> NADPH + H+ + L-Aspartate4-semialdehyde | cytosol | 1.1.1.3 | 1601_._18_._peg_._1773 or 1601_._18_._peg_._1773 | -
ATP:(R)-glycerate 3-phosphotransferase | ATP + Glycerate <=> ADP + H+ + 3-Phosphoglycerate | cytosol | 2.7.1.31 | 1601_._18_._peg_._2170 or 1601_._18_._peg_._1816 | -
3-Phospho-D-glycerate:NAD+ 2-oxidoreductase | NAD + 3-Phosphoglycerate <=> NADH + H+ + 3-Phosphonooxypyruvate | cytosol | 1.1.1.95 | 1601_._18_._peg_._319 | -
3-Phosphoserine:2-oxoglutarate aminotransferase | 2-Oxoglutarate + phosphoserine <=> L-Glutamate + 3-Phosphonooxypyruvate | cytosol | 2.6.1.52 | 1601_._18_._peg_._320 | -
ATP:L-homoserine O-phosphotransferase | ATP + L-Homoserine <=> ADP + H+ + O-Phospho-L-homoserine | cytosol | 2.7.1.39 | 1601_._18_._peg_._1772 | -
O-phospho-L-homoserine phosphate-lyase (adding water;L-threonine-forming) | H2O + O-Phospho-L-homoserine => Phosphate + L-Threonine | cytosol | 4.2.3.1, 4.2.99.2 | 1601_._18_._peg_._1774 | -
L-Arginine:glycine amidinotransferase | Glycine + L-Arginine <=> Ornithine + Glycocyamine | cytosol | 2.1.4.1 | 1601_._18_._peg_._159 or 1601_._18_._peg_._1919 | -
rxn12191 | NADP + Choline <=> NADPH + H+ + Betaine aldehyde | cytosol | 1.1.1.-, 1.1.1.1 | 1601_._18_._peg_._1467 or 1601_._18_._peg_._802 or 1601_._18_._peg_._873 | -
choline dehydrogenase | NAD + Choline <=> NADH + H+ + Betaine aldehyde | cytosol | 1.1.1.1 | 1601_._18_._peg_._1467 or 1601_._18_._peg_._802 or 1601_._18_._peg_._873 | -
L-serine ammonia-lyase | L-Serine => NH3 + Pyruvate | cytosol | 4.2.1.13, 4.3.1.17, 4.3.1.19 | 1601_._18_._peg_._473 and 1601_._18_._peg_._474 | -
5,10-Methylenetetrahydrofolate:glycine hydroxymethyltransferase | H2O + Glycine + 5-10-Methylenetetrahydrofolate <=> L-Serine + Tetrahydrofolate | cytosol | 2.1.2.1 | 1601_._18_._peg_._411 | -
S-aminomethyldihydrolipoylprotein:(6S)-tetrahydrofolate aminomethyltransferase (ammonia-forming) | Tetrahydrofolate + S-Aminomethyldihydrolipoylprotein => NH3 + 5-10-Methylenetetrahydrofolate + Dihydrolipolprotein | cytosol | 2.1.2.10 | 1601_._18_._peg_._829 | -

Subsystem: Glycine, serine and threonine metabolism